Cardiolipin Biosynthesis CL(i-12:0/a-15:0/a-21:0/i-13:0) (SMP0049846, PW050754)

Organism: Homo sapiens
Category: Disease

Description:
Cardiolipin (CL) is an important component of the inner mitochondrial membrane where it constitutes about 20% of the total lipid composition. It is essential for the optimal function of numerous enzymes that are involved in mitochondrial energy metabolism. (Wikipedia) Cardiolipin biosynthesis occurs mainly in the mitochondria, but there also exists an alternative synthesis route for CDP-diacylglycerol that takes place in the endoplasmic reticulum. This second route may supplement this pathway. All membrane-localized enzymes are coloured dark green in the image. First, dihydroxyacetone phosphate (or glycerone phosphate) from glycolysis is used by the cytosolic enzyme glycerol-3-phosphate dehydrogenase [NAD(+)] to synthesize sn-glycerol 3-phosphate. Second, the mitochondrial outer membrane enzyme glycerol-3-phosphate acyltransferase esterifies an acyl-group to the sn-1 position of sn-glycerol 3-phosphate to form 1-acyl-sn-glycerol 3-phosphate (lysophosphatidic acid or LPA). Third, the enzyme 1-acyl-sn-glycerol-3-phosphate acyltransferase converts LPA into phosphatidic acid (PA or 1,2-diacyl-sn-glycerol 3-phosphate) by esterifying an acyl-group to the sn-2 position of the glycerol backbone. PA is then transferred to the inner mitochondrial membrane to continue cardiolipin synthesis. Fourth, magnesium-dependent phosphatidate cytidylyltransferase catalyzes the conversion of PA into CDP-diacylglycerol. Fifth, CDP-diacylglycerol--glycerol-3-phosphate 3-phosphatidyltransferase synthesizes phosphatidylglycerophosphate (PGP). Sixth, phosphatidylglycerophosphatase and protein-tyrosine phosphatase dephosphorylates PGP to form phosphatidylglycerol (PG). Last, cardiolipin synthase catalyzes the synthesis of cardiolipin by transferring a phosphatidyl group from a second CDP-diacylglycerol to PG. It requires a divalent metal cation cofactor. Newly synthesized cardiolipins undergo remodeling, a process carried out by the enzyme tafazzin. A mutated tafazzin gene disrupts this post-synthetic remodeling and causes Barth syndrome (BTHS), an X-linked human disease (PMID: 16973164). BTHS patients seem to lack acyl specificity and consequently, many potential cardiolipin species can exist (PMID: 16226238).

Steps:
1. NADH + Dihydroxyacetone phosphate + Hydrogen Ion => NAD + Glycerol 3-phosphate; enzyme: Glycerol-3-phosphate dehydrogenase [NAD(+)], cytoplasmic (GPD1)
2. Isododecanoyl-CoA + Glycerol 3-phosphate => Coenzyme A + LPA(i-12:0/0:0); enzyme: Glycerol-3-phosphate acyltransferase 1, mitochondrial (GPAM)
3. LPA(i-12:0/0:0) + Anteisopentadecanoyl-CoA => Coenzyme A + PA(i-12:0/a-15:0); enzyme: 1-acyl-sn-glycerol-3-phosphate acyltransferase epsilon (AGPAT5)
4. Cytidine triphosphate + PA(i-12:0/a-15:0) => CDP-DG(i-12:0/a-15:0) + Pyrophosphate; enzyme: Phosphatidate cytidylyltransferase 2 (CDS2); EC 2.7.7.41
5. CDP-DG(i-12:0/a-15:0) + Glycerol 3-phosphate => Cytidine monophosphate + PGP(i-12:0/a-15:0); enzyme: CDP-diacylglycerol--glycerol-3-phosphate 3-phosphatidyltransferase, mitochondrial (PGS1); EC 2.7.8.5
6. Water + PGP(i-12:0/a-15:0) => PG(i-12:0/a-15:0) + Phosphate; enzyme: Phosphatidylglycerophosphatase and protein-tyrosine phosphatase 1 (PTPMT1)
7. CDP-DG(a-21:0/i-13:0) + PG(i-12:0/a-15:0) => Cytidine monophosphate + CL(i-12:0/a-15:0/a-21:0/i-13:0); enzyme: Cardiolipin synthase (CRLS1)

Linked pathways:
Glycolysis via Dihydroxyacetone phosphate

Proteins:
Phosphatidate cytidylyltransferase 2 (CDS2, O95674); Cardiolipin synthase (CRLS1, Q9UJA2); CDP-diacylglycerol--glycerol-3-phosphate 3-phosphatidyltransferase, mitochondrial (PGS1, Q32NB8); Glycerol-3-phosphate acyltransferase 1, mitochondrial (GPAM, Q9HCL2); Glycerol-3-phosphate dehydrogenase [NAD(+)], cytoplasmic (GPD1, P21695); Phosphatidylglycerophosphatase and protein-tyrosine phosphatase 1 (PTPMT1, Q8WUK0); 1-acyl-sn-glycerol-3-phosphate acyltransferase epsilon (AGPAT5, Q9NUQ2)

Metabolites:
Anteisopentadecanoyl-CoA; CDP-DG(a-21:0/i-13:0); CDP-DG(i-12:0/a-15:0); CL(i-12:0/a-15:0/a-21:0/i-13:0); Coenzyme A; Cytidine monophosphate; Cytidine triphosphate; Dihydroxyacetone phosphate; Glycerol 3-phosphate; Hydrogen Ion; Isododecanoyl-CoA; LPA(i-12:0/0:0); NAD; NADH; PA(i-12:0/a-15:0); PG(i-12:0/a-15:0); PGP(i-12:0/a-15:0); Phosphate; Pyrophosphate; Water

References:
PMID 16678169, PMID 21173190, PMID 22409430, PMID 18238778, PMID 16460752, PMID 24549054, PMID 7772607, PMID 14702039, PMID 17974005